A KEGG organism pathway
Organism: Lactobacillus helveticus H10 (Prokaryotes > Bacteria > Bacilli > Lactobacillus)
Projected from a reference pathway through KEGG orthologs, so not all of it need apply to this organism.

## Reaction sequence 1
1) D-Fructose 6-phosphate => D-Glucosamine 6-phosphate. L-Glutamine + D-Fructose 6-phosphate <=> L-Glutamate + D-Glucosamine 6-phosphate (R00768, EC 2.6.1.16). Catalysed by glutamine---fructose-6-phosphate transaminase (isomerizing): LBHH_1635.
2) D-Glucosamine 6-phosphate <=> alpha-D-Glucosamine 1-phosphate. alpha-D-Glucosamine 1-phosphate <=> D-Glucosamine 6-phosphate (R02060, EC 5.4.2.10). Catalysed by phosphoglucosamine mutase: glmM (LBHH_1401).
3) alpha-D-Glucosamine 1-phosphate => N-Acetyl-alpha-D-glucosamine 1-phosphate. Acetyl-CoA + alpha-D-Glucosamine 1-phosphate <=> CoA + N-Acetyl-alpha-D-glucosamine 1-phosphate (R05332, EC 2.3.1.157). Catalysed by bifunctional UDP-N-acetylglucosamine pyrophosphorylase / glucosamine-1-phosphate N-acetyltransferase: glmU (LBHH_0217).
4) N-Acetyl-alpha-D-glucosamine 1-phosphate => UDP-N-acetyl-alpha-D-glucosamine. UTP + N-Acetyl-alpha-D-glucosamine 1-phosphate <=> Diphosphate + UDP-N-acetyl-alpha-D-glucosamine (R00416, EC 2.7.7.23). Catalysed by bifunctional UDP-N-acetylglucosamine pyrophosphorylase / glucosamine-1-phosphate N-acetyltransferase: glmU.
5) UDP-N-acetyl-alpha-D-glucosamine => UDP-N-acetyl-3-(1-carboxyvinyl)-D-glucosamine. Phosphoenolpyruvate + UDP-N-acetyl-alpha-D-glucosamine <=> UDP-N-acetyl-3-(1-carboxyvinyl)-D-glucosamine + Orthophosphate (R00660, EC 2.5.1.7). Catalysed by UDP-N-acetylglucosamine 1-carboxyvinyltransferase: LBHH_0228.
6) UDP-N-acetyl-3-(1-carboxyvinyl)-D-glucosamine => UDP-N-acetylmuramate. UDP-N-acetylmuramate + NAD+ <=> UDP-N-acetyl-3-(1-carboxyvinyl)-D-glucosamine + NADH + H+ (R03191, EC 1.3.1.98). Catalysed by UDP-N-acetylmuramate dehydrogenase: murB (LBHH_1408). Alternatively: UDP-N-acetylmuramate + NADP+ <=> UDP-N-acetyl-3-(1-carboxyvinyl)-D-glucosamine + NADPH + H+ (R03192, EC 1.3.1.98). Catalysed by UDP-N-acetylmuramate dehydrogenase: murB.

## Reaction sequence 2
1) alpha-D-Galactose => alpha-D-Galactose 1-phosphate. ATP + alpha-D-Galactose <=> ADP + alpha-D-Galactose 1-phosphate (R01092, EC 2.7.1.6). Catalysed by galactokinase: LBHH_0635.
2) alpha-D-Galactose 1-phosphate <=> UDP-alpha-D-galactose. UDP-glucose + alpha-D-Galactose 1-phosphate <=> D-Glucose 1-phosphate + UDP-alpha-D-galactose (R00955, EC 2.7.7.12). Catalysed by UDPglucose--hexose-1-phosphate uridylyltransferase: LBHH_0636.

## Reaction sequence 3 (genes listed for only part of it)
1) alpha-D-Glucose => alpha-D-Glucose 6-phosphate. Reaction R01786 or R02189. No gene is listed for this step.
2) alpha-D-Glucose 6-phosphate <=> D-Glucose 1-phosphate. D-Glucose 1-phosphate <=> alpha-D-Glucose 6-phosphate (R00959, EC 5.4.2.2). Catalysed by phosphoglucomutase: LBHH_1433.
3) D-Glucose 1-phosphate <=> UDP-glucose. UTP + D-Glucose 1-phosphate <=> Diphosphate + UDP-glucose (R00289, EC 2.7.7.9). Catalysed by UTP--glucose-1-phosphate uridylyltransferase: LBHH_1493, LBHH_1733.

## Further reactions
D-Fructose 6-phosphate <=> D-Mannose 6-phosphate. D-Mannose 6-phosphate <=> D-Fructose 6-phosphate (R00772, EC 5.3.1.8). Catalysed by mannose-6-phosphate isomerase: LBHH_1376.
UDP-glucose <=> UDP-alpha-D-galactose (R00291, EC 5.1.3.2). Catalysed by UDP-glucose 4-epimerase: LBHH_0617.
D-Glucosamine 6-phosphate => D-Fructose 6-phosphate. D-Glucosamine 6-phosphate + H2O <=> D-Fructose 6-phosphate + Ammonia (R00765, EC 3.5.99.6). Catalysed by glucosamine-6-phosphate deaminase: LBHH_2004.
UDP-N-acetyl-alpha-D-glucosamine <=> UDP-N-acetyl-D-mannosamine (R00420, EC 5.1.3.14). Catalysed by UDP-N-acetylglucosamine 2-epimerase (non-hydrolysing): LBHH_1498.
N-Acetyl-D-glucosamine 6-phosphate => D-Glucosamine 6-phosphate. N-Acetyl-D-glucosamine 6-phosphate + H2O <=> D-Glucosamine 6-phosphate + Acetate (R02059, EC 3.5.1.25). Catalysed by N-acetylglucosamine-6-phosphate deacetylase: LBHH_1616.
N-Acetyl-D-glucosamine => N-Acetyl-D-glucosamine 6-phosphate. Protein N(pi)-phospho-L-histidine + N-Acetyl-D-glucosamine <=> Protein histidine + N-Acetyl-D-glucosamine 6-phosphate (R05199, EC 2.7.1.193). Catalysed by sugar PTS system EIIA component: LBHH_1508.
N-Acetylmuramic acid 6-phosphate <=> N-Acetyl-D-glucosamine 6-phosphate. (R)-Lactate + N-Acetyl-D-glucosamine 6-phosphate <=> N-Acetylmuramic acid 6-phosphate + H2O (R08555, EC 4.2.1.126). Catalysed by N-acetylmuramic acid 6-phosphate etherase: murQ (LBHH_2008).
N-Acetylmuramate => N-Acetylmuramic acid 6-phosphate. N-Acetylmuramate + Protein N(pi)-phospho-L-histidine <=> N-Acetylmuramic acid 6-phosphate + Protein histidine (R08559, EC 2.7.1.192). Catalysed by sugar PTS system EIIA component: LBHH_1508.
alpha-D-Glucose 6-phosphate <=> beta-D-Fructose 6-phosphate (R02740, EC 5.3.1.9). Catalysed by glucose-6-phosphate isomerase: pgi (LBHH_1369).
alpha-D-Glucose 6-phosphate <=> D-Fructose 6-phosphate (R13199, EC 5.3.1.9). Catalysed by glucose-6-phosphate isomerase: pgi.
D-Glucose 1-phosphate <=> ADP-glucose. ATP + D-Glucose 1-phosphate <=> Diphosphate + ADP-glucose (R00948, EC 2.7.7.27). Catalysed by glucose-1-phosphate adenylyltransferase: LBHH_1434.
D-Mannose => D-Mannose 6-phosphate. Protein N(pi)-phospho-L-histidine + D-Mannose <=> Protein histidine + D-Mannose 6-phosphate (R02630, EC 2.7.1.191). Catalysed by mannose PTS system EIIAB component: LBHH_1643.
D-Fructose => D-Fructose 6-phosphate. ATP + D-Fructose <=> ADP + D-Fructose 6-phosphate (R00760, EC 2.7.1.4). Catalysed by fructokinase: scrK (LBHH_0023).
D-Glucose => alpha-D-Glucose 6-phosphate. Protein N(pi)-phospho-L-histidine + D-Glucose <=> Protein histidine + alpha-D-Glucose 6-phosphate (R02738, EC 2.7.1.199). Catalysed by sugar PTS system EIIA component: LBHH_1508.

Name of this pathway: Amino sugar and nucleotide sugar metabolism - Lactobacillus helveticus H10
KEGG pathway lhl00520
Class: Metabolism > Glycan biosynthesis and metabolism

## Modules complete in this genome
UDP-Gal biosynthesis, Gal => UDP-Gal (M00554)
UDP-GlcNAc biosynthesis, prokaryotes, Fru-6P => UDP-GlcNAc (M00909)
UDP-MurNAc biosynthesis, Fru-6P => UDP-MurNAc (M00995)
